Energy Metabolism in Acetanaerobacterium elongatum CGMCC 1 5012
Subsystem of EMBL GEMs Acetanaerobacterium elongatum CGMCC 1 5012, a genome-scale metabolic model of Acetanaerobacterium elongatum CGMCC 1 5012. It holds 6 reactions and 5 genes.
The model file names no subsystems; reactions are grouped by the subsystem or pathway that their identifiers have in BiGG, VMH, KEGG or MetaCyc, so a group may be only a fragment of its pathway.

1. Quinon:iron(III) oxidoreductase (FERIRDe)
   2 Fe3+ [extracellular space] + Ubiquinol [cytosol] -> 2 Fe2+ [extracellular space] + 2 H+ [extracellular space] + Ubiquinone [cytosol]

2. NADH dehydrogenase (NADHDH)
   3 H+ [cytosol] + NADH [cytosol] + Ubiquinone [cytosol] -> NAD+ [cytosol] + 2 H+ [extracellular space] + Ubiquinol [cytosol]
   Genes: WP_092637616.1 or WP_092637618.1 or WP_092637624.1

3. Ferredoxin NADH linked hydrogenase (HYDFDN)
   3 H+ + NADH + Ferredoxin (reduced form 4:2) -> 2 H2 + NAD+ + Ferredoxin (oxidized form 4:2)  (cytosol)
   Genes: WP_092637616.1 and WP_092637618.1 and WP_092637624.1

4. Ferredoxin NADPH linked hydrogenase (HYDFDN2r)
   2 H2 + NADP+ + Ferredoxin (oxidized form 4:2) <-> 3 H+ + NADPH + Ferredoxin (reduced form 4:2)  (cytosol)
   Genes: WP_092637616.1 and WP_092637618.1 and WP_092637624.1

5. Rubredoxin oxidoreductase (RDXR)
   NADH + 2 Rubredoxin oxidized -> H+ + NAD+ + 2 Rubredoxin reduced  (cytosol)
   Genes: WP_092639712.1 and WP_092640347.1

6. Rubredoxin oxygen reductase (ROO)
   4 H+ + O2 + 4 Rubredoxin reduced -> 2 H2O + 4 Rubredoxin oxidized  (cytosol)